# Lipoic acid metabolism - Mycolicibacterium gilvum Spyr1
KEGG pathway msp00785
Organism: Mycolicibacterium gilvum Spyr1 (Prokaryotes > Bacteria > Actinomycetota > Mycolicibacterium)
Genes are placed on KEGG's reference pathway by orthology. The organism may not use every step.
Class: Metabolism > Metabolism of cofactors and vitamins

Pyruvate oxidation, pyruvate => acetyl-CoA (module M00307, complete in this genome):
Step 1: Pyruvate + Thiamin diphosphate => 2-(alpha-Hydroxyethyl)thiamine diphosphate. Pyruvate + Thiamin diphosphate <=> 2-(alpha-Hydroxyethyl)thiamine diphosphate + CO2 (R00014, EC 1.2.4.1). Catalysed by pyruvate dehydrogenase E1 component: Mspyr1_22210.
Step 2: 2-(alpha-Hydroxyethyl)thiamine diphosphate + Enzyme N6-(lipoyl)lysine <=> [Dihydrolipoyllysine-residue acetyltransferase] S-acetyldihydrolipoyllysine + Thiamin diphosphate (R03270, EC 1.2.4.1). Catalysed by pyruvate dehydrogenase E1 component: Mspyr1_22210.
Step 3: [Dihydrolipoyllysine-residue acetyltransferase] S-acetyldihydrolipoyllysine => Acetyl-CoA + Enzyme N6-(dihydrolipoyl)lysine. Acetyl-CoA + Enzyme N6-(dihydrolipoyl)lysine <=> CoA + [Dihydrolipoyllysine-residue acetyltransferase] S-acetyldihydrolipoyllysine (R02569, EC 2.3.1.12). Catalysed by pyruvate dehydrogenase E2 component (dihydrolipoyllysine-residue acetyltransferase): Mspyr1_22670.
- Alternative to steps 1-3: Pyruvate => Acetyl-CoA. Pyruvate + CoA + NAD+ <=> Acetyl-CoA + CO2 + NADH + H+ (R00209, EC 1.2.1.104). Catalysed by pyruvate dehydrogenase E1 component: Mspyr1_22210; dihydrolipoyl dehydrogenase: Mspyr1_06690; pyruvate dehydrogenase E2 component (dihydrolipoyllysine-residue acetyltransferase): Mspyr1_22670.
Step 4: Enzyme N6-(dihydrolipoyl)lysine <=> Enzyme N6-(lipoyl)lysine. Enzyme N6-(dihydrolipoyl)lysine + NAD+ <=> Enzyme N6-(lipoyl)lysine + NADH + H+ (R07618, EC 1.8.1.4). Catalysed by dihydrolipoyl dehydrogenase: Mspyr1_06690.

Lipoic acid biosynthesis, plants and bacteria, octanoyl-ACP => dihydrolipoyl-E2/H (module M00881, complete in this genome):
Step 1: Octanoyl-[acp] => [Lipoyl-carrier protein E2]-N6-octanoyl-L-lysine. Octanoyl-[acp] + Lipoyl-carrier protein E2 <=> [Lipoyl-carrier protein E2]-N6-octanoyl-L-lysine + Acyl-carrier protein (R12427, EC 2.3.1.181). Catalysed by lipoyl(octanoyl) transferase: Mspyr1_22650.
Step 2: [Lipoyl-carrier protein E2]-N6-octanoyl-L-lysine => Enzyme N6-(dihydrolipoyl)lysine. [Lipoyl-carrier protein E2]-N6-octanoyl-L-lysine + [Fe-S] cluster scaffold protein carrying a [4Fe-4S]2+ cluster + 2 S-Adenosyl-L-methionine + 2 Reduced [2Fe-2S] ferredoxin + 8 H+ <=> Enzyme N6-(dihydrolipoyl)lysine + [Fe-S] cluster scaffold protein + 2 Hydrogen sulfide + 4 Fe2+ + 2 L-Methionine + 2 5'-Deoxyadenosine + 2 Oxidized [2Fe-2S] ferredoxin (R12423, EC 2.8.1.8). Catalysed by lipoyl synthase: Mspyr1_22640.
Step 3: From the substrate of step 1: Octanoyl-[acp] => [Glycine cleavage system H]-N6-octanoyl-L-lysine. Octanoyl-[acp] + Glycine cleavage system H <=> [Glycine cleavage system H]-N6-octanoyl-L-lysine + Acyl-carrier protein (R12428, EC 2.3.1.181). Catalysed by lipoyl(octanoyl) transferase: Mspyr1_22650.
Step 4: [Glycine cleavage system H]-N6-octanoyl-L-lysine => Dihydrolipoylprotein. [Glycine cleavage system H]-N6-octanoyl-L-lysine + [Fe-S] cluster scaffold protein carrying a [4Fe-4S]2+ cluster + 2 S-Adenosyl-L-methionine + 2 Reduced [2Fe-2S] ferredoxin + 8 H+ <=> Dihydrolipoylprotein + [Fe-S] cluster scaffold protein + 2 Hydrogen sulfide + 4 Fe2+ + 2 L-Methionine + 2 5'-Deoxyadenosine + 2 Oxidized [2Fe-2S] ferredoxin (R12424, EC 2.8.1.8). Catalysed by lipoyl synthase: Mspyr1_22640.

Glycine cleavage system (module M00621, complete in this genome):
Step 1: Glycine + Lipoylprotein <=> [Protein]-S8-aminomethyldihydrolipoyllysine + CO2 (R03425, EC 1.4.4.2). Catalysed by glycine cleavage system P protein (glycine dehydrogenase): Mspyr1_27290.
Step 2: [Protein]-S8-aminomethyldihydrolipoyllysine + Tetrahydrofolate <=> Dihydrolipoylprotein + 5,10-Methylenetetrahydrofolate + Ammonia (R04125, EC 2.1.2.10). Catalysed by glycine cleavage system T protein (aminomethyltransferase): Mspyr1_22710, Mspyr1_45540.
Step 3: Dihydrolipoylprotein <=> Lipoylprotein. Dihydrolipoylprotein + NAD+ <=> Lipoylprotein + NADH + H+ (R03815, EC 1.8.1.4). Catalysed by dihydrolipoyl dehydrogenase: Mspyr1_06690.
Step 4: From the substrate of step 2: Glycine + Tetrahydrofolate => Ammonia + 5,10-Methylenetetrahydrofolate. Glycine + Tetrahydrofolate + NAD+ <=> 5,10-Methylenetetrahydrofolate + Ammonia + CO2 + NADH + H+ (R01221, EC 1.4.1.27). Catalysed by glycine cleavage system P protein (glycine dehydrogenase): Mspyr1_27290; dihydrolipoyl dehydrogenase: Mspyr1_06690; glycine cleavage system T protein (aminomethyltransferase): Mspyr1_22710, Mspyr1_45540; glycine cleavage system H protein: Mspyr1_27350.

Further reactions:
- 2-Oxoglutarate + Thiamin diphosphate => 3-Carboxy-1-hydroxypropyl-ThPP. 2-Oxoglutarate + Thiamin diphosphate <=> 3-Carboxy-1-hydroxypropyl-ThPP + CO2 (R00621, EC 1.2.4.2). Catalysed by multifunctional 2-oxoglutarate metabolism enzyme: Mspyr1_16500.
- 3-Carboxy-1-hydroxypropyl-ThPP + Enzyme N6-(lipoyl)lysine <=> [Dihydrolipoyllysine-residue succinyltransferase] S-succinyldihydrolipoyllysine + Thiamin diphosphate (R03316, EC 1.2.4.2). Catalysed by multifunctional 2-oxoglutarate metabolism enzyme: Mspyr1_16500.
- [Dihydrolipoyllysine-residue succinyltransferase] S-succinyldihydrolipoyllysine => Succinyl-CoA + Enzyme N6-(dihydrolipoyl)lysine. Succinyl-CoA + Enzyme N6-(dihydrolipoyl)lysine <=> CoA + [Dihydrolipoyllysine-residue succinyltransferase] S-succinyldihydrolipoyllysine (R02570, EC 2.3.1.61). Catalysed by multifunctional 2-oxoglutarate metabolism enzyme: Mspyr1_16500.

Modules complete in this genome:
- Glycine cleavage system (M00621)
- Pyruvate oxidation, pyruvate => acetyl-CoA (M00307)
- Lipoic acid biosynthesis, plants and bacteria, octanoyl-ACP => dihydrolipoyl-E2/H (M00881)
